Path2Models BMID000000141457: D-Alanine metabolism
Organism: Denitrovibrio acetiphilus (strain DSM 12809 / N2460)
2 reactions and 7 genes.
The model assigns no subsystems; reactions are grouped by the KEGG pathway of their KEGG reaction, so a group may be only a fragment of its pathway. Arrows are two-way because the pipeline did not curate directions.

1. D-alanine:D-alanine ligase (ADP-forming), EC 6.3.2.4
   H(+) + D-alanyl-D-alanine + ADP + phosphate <-> 2 D-alanine zwitterion + ATP  (intracellular)
   Genes: Dacet_0803 or Dacet_0804 or Dacet_2199 or MetaCyc_GHC2_816_MONOMER or MetaCyc_GHC2_2231_MONOMER

2. alanine racemase, EC 5.1.1.1
   D-alanine zwitterion <-> L-alanine zwitterion  (intracellular)
   Genes: Dacet_1406 or MetaCyc_GHC2_1419_MONOMER

Genes: Dacet_0803, Dacet_0804, Dacet_2199, MetaCyc_GHC2_816_MONOMER, MetaCyc_GHC2_2231_MONOMER, Dacet_1406, MetaCyc_GHC2_1419_MONOMER